Cardiolipin Biosynthesis CL(22:6(4Z,7Z,10Z,13Z,16Z,19Z)/18:1(11Z)/22:6(4Z,7Z,10Z,13Z,16Z,19Z)/22:5(4Z,7Z,10Z,13Z,16Z)) (SMP0095657, PW096678)

Organism: Rattus norvegicus
Category: Metabolic

Description
Cardiolipin (CL) is an important component of the inner mitochondrial membrane where it constitutes about 20% of the total lipid composition. It is essential for the optimal function of numerous enzymes that are involved in mitochondrial energy metabolism (Wikipedia). Cardiolipin biosynthesis occurs mainly in the mitochondria, but there also exists an alternative synthesis route for CDP-diacylglycerol that takes place in the endoplasmic reticulum. This second route may supplement this pathway. All membrane-localized enzymes are coloured dark green in the image. First, dihydroxyacetone phosphate (or glycerone phosphate) from glycolysis is used by the cytosolic enzyme glycerol-3-phosphate dehydrogenase [NAD(+)] to synthesize sn-glycerol 3-phosphate. Second, the mitochondrial outer membrane enzyme glycerol-3-phosphate acyltransferase esterifies an acyl-group to the sn-1 position of sn-glycerol 3-phosphate to form 1-acyl-sn-glycerol 3-phosphate (lysophosphatidic acid or LPA). Third, the enzyme 1-acyl-sn-glycerol-3-phosphate acyltransferase converts LPA into phosphatidic acid (PA or 1,2-diacyl-sn-glycerol 3-phosphate) by esterifying an acyl-group to the sn-2 position of the glycerol backbone. PA is then transferred to the inner mitochondrial membrane to continue cardiolipin synthesis. Fourth, magnesium-dependent phosphatidate cytidylyltransferase catalyzes the conversion of PA into CDP-diacylglycerol. Fifth, CDP-diacylglycerol--glycerol-3-phosphate 3-phosphatidyltransferase synthesizes phosphatidylglycerophosphate (PGP). Sixth, phosphatidylglycerophosphatase and protein-tyrosine phosphatase dephosphorylates PGP to form phosphatidylglycerol (PG). Last, cardiolipin synthase catalyzes the synthesis of cardiolipin by transferring a phosphatidyl group from a second CDP-diacylglycerol to PG. It requires a divalent metal cation cofactor.

Steps
1. NADH + Dihydroxyacetone phosphate + Hydrogen Ion => NAD + Glycerol 3-phosphate; catalysed by Glycerol-3-phosphate dehydrogenase [NAD(+)], cytoplasmic (Gpd1l)
2. Docosahexaenoyl-CoA + Glycerol 3-phosphate => Coenzyme A + LPA(22:6(4Z,7Z,10Z,13Z,16Z,19Z)/0:0); catalysed by Glycerol-3-phosphate acyltransferase 2, mitochondrial (Gpat2)
3. LPA(22:6(4Z,7Z,10Z,13Z,16Z,19Z)/0:0) + cis-Vaccenoyl-CoA => Coenzyme A + PA(22:6(4Z,7Z,10Z,13Z,16Z,19Z)/18:1(11Z)); catalysed by 1-acylglycerol-3-phosphate O-acyltransferase 1
4. Transport: PA(22:6(4Z,7Z,10Z,13Z,16Z,19Z)/18:1(11Z)) [Mitochondrial Outer Membrane] => PA(22:6(4Z,7Z,10Z,13Z,16Z,19Z)/18:1(11Z)) [Mitochondrial Inner Membrane]
5. Cytidine triphosphate + PA(22:6(4Z,7Z,10Z,13Z,16Z,19Z)/18:1(11Z)) => CDP-DG(22:6(4Z,7Z,10Z,13Z,16Z,19Z)/18:1(11Z)) + Pyrophosphate; catalysed by Phosphatidate cytidylyltransferase (Cds2); EC 2.7.7.41
6. CDP-DG(22:6(4Z,7Z,10Z,13Z,16Z,19Z)/18:1(11Z)) + Glycerol 3-phosphate => PGP(22:6(4Z,7Z,10Z,13Z,16Z,19Z)/18:1(11Z)) + Cytidine monophosphate; catalysed by CDP-diacylglycerol--glycerol-3-phosphate 3-phosphatidyltransferase (Pgs1); EC 2.7.8.5
7. PGP(22:6(4Z,7Z,10Z,13Z,16Z,19Z)/18:1(11Z)) + Water => PG(22:6(4Z,7Z,10Z,13Z,16Z,19Z)/18:1(11Z)) + Phosphate; catalysed by Phosphatidylglycerophosphatase and protein-tyrosine phosphatase 1 (Ptpmt1)
8. PG(22:6(4Z,7Z,10Z,13Z,16Z,19Z)/18:1(11Z)) + CDP-DG(22:6(4Z,7Z,10Z,13Z,16Z,19Z)/22:5(4Z,7Z,10Z,13Z,16Z)) => Cytidine monophosphate + CL(22:6(4Z,7Z,10Z,13Z,16Z,19Z)/18:1(11Z)/22:6(4Z,7Z,10Z,13Z,16Z,19Z)/22:5(4Z,7Z,10Z,13Z,16Z)); catalysed by Cardiolipin synthase (CMP-forming) (Crls1)

Linked pathways
Glycolysis via Dihydroxyacetone phosphate

Proteins
Phosphatidate cytidylyltransferase (Cds2, G3V8W2); Phosphatidylglycerophosphatase and protein-tyrosine phosphatase 1 (Ptpmt1, G3V7B6); CDP-diacylglycerol--glycerol-3-phosphate 3-phosphatidyltransferase (Pgs1, D4A5W8); Cardiolipin synthase (CMP-forming) (Crls1, Q5U2V5); Glycerol-3-phosphate dehydrogenase [NAD(+)] (Gpd1l, D3ZAP9); Glycerol-3-phosphate acyltransferase 2, mitochondrial (Gpat2, D3ZI76); 1-acylglycerol-3-phosphate O-acyltransferase 1

Metabolites
CDP-DG(22:6(4Z,7Z,10Z,13Z,16Z,19Z)/18:1(11Z)); CDP-DG(22:6(4Z,7Z,10Z,13Z,16Z,19Z)/22:5(4Z,7Z,10Z,13Z,16Z)); CL(22:6(4Z,7Z,10Z,13Z,16Z,19Z)/18:1(11Z)/22:6(4Z,7Z,10Z,13Z,16Z,19Z)/22:5(4Z,7Z,10Z,13Z,16Z)); Coenzyme A; Cytidine monophosphate; Cytidine triphosphate; Dihydroxyacetone phosphate; Docosahexaenoyl-CoA; Glycerol 3-phosphate; Hydrogen Ion; LPA(22:6(4Z,7Z,10Z,13Z,16Z,19Z)/0:0); NAD; NADH; PA(22:6(4Z,7Z,10Z,13Z,16Z,19Z)/18:1(11Z)); PG(22:6(4Z,7Z,10Z,13Z,16Z,19Z)/18:1(11Z)); PGP(22:6(4Z,7Z,10Z,13Z,16Z,19Z)/18:1(11Z)); Phosphate; Pyrophosphate; Water; cis-Vaccenoyl-CoA